One subsystem of KBase model GCF_000027325.1, a genome-scale metabolic model of Mycoplasmoides genitalium G37: 4 reactions.
The model file names no subsystems; reactions are grouped by the subsystem or pathway that their identifiers have in BiGG, VMH, KEGG or MetaCyc, so a group may be only a fragment of its pathway.

reaction | equation | compartment | EC | gene rule | PMID
FabH | CoA + CO2 + Acetoacetyl-ACP -> Acetyl-CoA + Malonyl-acyl-carrierprotein- | cytosol | 2.3.1.180 | - | -
fatty-acyl-ACP synthase (n-C14:1ACP), mitochondrial | 3 H2O + 3 NADP + CO2 + ACP + Tetradecenoyl-ACP -> 3 NADPH + O2 + 2 H+ + Dodecanoyl-ACP + Malonyl-acyl-carrierprotein- | cytosol | - | - | -
Myristicoyl-CoA desaturase (n-C14:0CoA -> n-C14:1CoA) | 2 H2O + NADP + Tetradecenoyl-CoA -> NADPH + O2 + 2 H+ + Myristoyl-CoA | cytosol | - | - | -
fatty-acid--CoA ligase (tetradecenoate), peroxisomal | PPi + AMP + Tetradecenoyl-CoA -> ATP + CoA + tetradecenoate | cytosol | - | - | -

Subsystem: Fatty acid biosynthesis